EMBL GEMs Atopobium vaginae PB189 T1 4: Arginine and proline metabolism
Organism: Atopobium vaginae PB189 T1 4
5 reactions and 3 genes.
The model file names no subsystems; reactions are grouped by the subsystem or pathway that their identifiers have in BiGG, VMH, KEGG or MetaCyc, so a group may be only a fragment of its pathway.

1. Adenosylmethionine decarboxylase, EC 4.1.1.50
   S-Adenosyl-L-methionine + H+ -> S-Adenosylmethioninamine + CO2  (cytosol)

2. Spermidine synthase, EC 2.5.1.16
   S-Adenosylmethioninamine + Putrescine -> 5-Methylthioadenosine + H+ + Spermidine  (cytosol)
   Genes: WP_006303629.1

3. Methylthioadenosine nucleosidase, EC 3.2.2.9
   5-Methylthioadenosine + H2O -> 5-Methylthio-D-ribose + Adenine  (cytosol)
   Genes: WP_006304469.1

4. Ornithine carbamoyltransferase, EC 2.1.3.3
   Carbamoyl phosphate + Ornithine <-> L-Citrulline + H+ + Phosphate  (cytosol)
   Genes: WP_006304635.1

5. Ornithine cyclodeaminase, EC 4.3.1.12
   Ornithine -> Ammonium + L-Proline  (cytosol)